Flavobacterium_sp_S21_bc17_testmultiplegenomes (TheMEMOLab/SalmonMicrobialGenomeAtlas_SMGA): superpathway of chorismate metabolism
Organism: an organism or community that the file does not name
3 reactions and 6 genes.
The model file names no subsystems; reactions are grouped by the subsystem or pathway that their identifiers have in BiGG, VMH, KEGG or MetaCyc, so a group may be only a fragment of its pathway.

- H2O + GTP -> H+ + Formate + 2-Amino-4-hydroxy-6-(erythro-1,2,3-trihydroxypropyl)dihydropteridine triphosphate in the cytosol. GTP 7 8 8 9 dihydrolase (EC 3.5.4.16), encoded by Flavobacterium_sp._S21_bc17__testmultiplegenomes.RAST.CDS.1157 or Flavobacterium_sp._S21_bc17__testmultiplegenomes.RAST.CDS.812 or Flavobacterium_sp._S21_bc17__testmultiplegenomes.RAST.CDS.738.
- 1,4-Dihydroxy-2-naphthoate + All-trans-Octaprenyl diphosphate -> Diphosphate + CO2 + 2-Demethylmenaquinol 8 in the cytosol. 1 4 dihydroxy 2 naphthoate octaprenyltransferase (EC 2.5.1.74), encoded by Flavobacterium_sp._S21_bc17__testmultiplegenomes.RAST.CDS.2046.
- S-Adenosyl-L-methionine + 2-Demethylmenaquinol 8 <-> H+ + S-Adenosyl-L-homocysteine + Menaquinol 8 in the cytosol. ADOMET DMK METHYLTRANSFER RXNc (EC 2.1.1.163), encoded by Flavobacterium_sp._S21_bc17__testmultiplegenomes.RAST.CDS.240 or Flavobacterium_sp._S21_bc17__testmultiplegenomes.RAST.CDS.241.

Genes: Flavobacterium_sp._S21_bc17__testmultiplegenomes.RAST.CDS.1157, Flavobacterium_sp._S21_bc17__testmultiplegenomes.RAST.CDS.812, Flavobacterium_sp._S21_bc17__testmultiplegenomes.RAST.CDS.738, Flavobacterium_sp._S21_bc17__testmultiplegenomes.RAST.CDS.240, Flavobacterium_sp._S21_bc17__testmultiplegenomes.RAST.CDS.241, Flavobacterium_sp._S21_bc17__testmultiplegenomes.RAST.CDS.2046